Pathway: 2-Oxocarboxylic acid metabolism - Burkholderia sp. CCGE1003
KEGG pathway bgf01210
Organism: Burkholderia sp. CCGE1003 (Prokaryotes > Bacteria > Betaproteobacteria > Burkholderia)
Derived from the reference map by orthology, which does not show that the pathway is active here.
Class: Pathway map

2-Oxocarboxylic acids, also called 2-oxo acids and alpha-keto acids, are the most elementary set of metabolites that includes pyruvate (2-oxopropanoate), 2-oxobutanoate, oxaloacetate (2-oxosuccinate) and 2-oxoglutarate. This diagram illustrates the architecture of chain extension and modification reaction modules for 2-oxocarboxylic acids. The chain extension module RM001 is a tricarboxylic pathway where acetyl-CoA derived carbon is used to extend the chain length by one. The chain modification modules RM002 (including RM032) and RM033, together with a reductive amination step (RC00006 or RC00036), generate basic and branched-chain amino acids, respectively. The modification module RM030 is used in the biosynthesis of glucosinolates, a class of plant secondary metabolites, for conversion to oxime followed by addition of thio-glucose moiety. Furthermore, the chain extension from 2-oxoadipate to 2-oxosuberate is followed by coenzyme B biosynthesis in methonogenic archaea.

## Valine/isoleucine biosynthesis, pyruvate => valine / 2-oxobutanoate => isoleucine (module M00019, complete in this genome)
1) Pyruvate => (S)-2-Acetolactate. (S)-2-Acetolactate + CO2 <=> 2 Pyruvate (R00226, EC 2.2.1.6). Catalysed by acetolactate synthase I/II/III large subunit: BC1003_1031, BC1003_2335, BC1003_3429, BC1003_5025; acetolactate synthase I/III small subunit: BC1003_2334.
2) (S)-2-Acetolactate <=> 3-Hydroxy-3-methyl-2-oxobutanoic acid (R05071, EC 1.1.1.86). Catalysed by ketol-acid reductoisomerase: BC1003_2333.
3) 3-Hydroxy-3-methyl-2-oxobutanoic acid => (R)-2,3-Dihydroxy-3-methylbutanoate. (R)-2,3-Dihydroxy-3-methylbutanoate + NADP+ <=> 3-Hydroxy-3-methyl-2-oxobutanoic acid + NADPH + H+ (R04440, EC 1.1.1.86). Catalysed by ketol-acid reductoisomerase: BC1003_2333.
Alternative to steps 2-3: (S)-2-Acetolactate => (R)-2,3-Dihydroxy-3-methylbutanoate. (R)-2,3-Dihydroxy-3-methylbutanoate + NADP+ <=> (S)-2-Acetolactate + NADPH + H+ (R04439, EC 1.1.1.86). Catalysed by ketol-acid reductoisomerase: BC1003_2333.
4) (R)-2,3-Dihydroxy-3-methylbutanoate => 3-Methyl-2-oxobutanoic acid. (R)-2,3-Dihydroxy-3-methylbutanoate <=> 3-Methyl-2-oxobutanoic acid + H2O (R04441, EC 4.2.1.9). Catalysed by dihydroxy-acid dehydratase: BC1003_0850, BC1003_5685.
5) 3-Methyl-2-oxobutanoic acid <=> L-Valine. L-Valine + 2-Oxoglutarate <=> 3-Methyl-2-oxobutanoic acid + L-Glutamate (R01214, EC 2.6.1.42). Catalysed by branched-chain amino acid aminotransferase: BC1003_2866.
6) New starting compound: 2-Oxobutanoate => (S)-2-Aceto-2-hydroxybutanoate. Pyruvate + 2-Oxobutanoate <=> (S)-2-Aceto-2-hydroxybutanoate + CO2 (R08648, EC 2.2.1.6). Catalysed by acetolactate synthase I/II/III large subunit: BC1003_1031, BC1003_2335, BC1003_3429, BC1003_5025; acetolactate synthase I/III small subunit: BC1003_2334.
7) (S)-2-Aceto-2-hydroxybutanoate <=> (R)-3-Hydroxy-3-methyl-2-oxopentanoate (R05069, EC 1.1.1.86). Catalysed by ketol-acid reductoisomerase: BC1003_2333.
8) (R)-3-Hydroxy-3-methyl-2-oxopentanoate => (R)-2,3-Dihydroxy-3-methylpentanoate. (R)-2,3-Dihydroxy-3-methylpentanoate + NADP+ <=> (R)-3-Hydroxy-3-methyl-2-oxopentanoate + NADPH + H+ (R05068, EC 1.1.1.86). Catalysed by ketol-acid reductoisomerase: BC1003_2333.
9) (R)-2,3-Dihydroxy-3-methylpentanoate => (S)-3-Methyl-2-oxopentanoic acid. (R)-2,3-Dihydroxy-3-methylpentanoate <=> (S)-3-Methyl-2-oxopentanoic acid + H2O (R05070, EC 4.2.1.9). Catalysed by dihydroxy-acid dehydratase: BC1003_0850, BC1003_5685.
10) (S)-3-Methyl-2-oxopentanoic acid <=> L-Isoleucine. L-Isoleucine + 2-Oxoglutarate <=> (S)-3-Methyl-2-oxopentanoic acid + L-Glutamate (R02199, EC 2.6.1.42). Catalysed by branched-chain amino acid aminotransferase: BC1003_2866.

## Citrate cycle, first carbon oxidation, oxaloacetate => 2-oxoglutarate (module M00010, complete in this genome)
1) Oxaloacetate + Acetyl-CoA => Citrate. Citrate + CoA <=> Acetyl-CoA + H2O + Oxaloacetate (R00351, EC 2.3.3.1, 2.3.3.5). Catalysed by citrate synthase: BC1003_2770, BC1003_4601; 2-methylcitrate synthase: BC1003_4324, BC1003_4610.
2) Citrate => Isocitrate. Citrate <=> cis-Aconitate + H2O (R01325, EC 4.2.1.3). Catalysed by aconitate hydratase: BC1003_4613. Then: Isocitrate <=> cis-Aconitate + H2O (R01900, EC 4.2.1.3). Catalysed by aconitate hydratase: BC1003_4613. Alternatively: Citrate <=> Isocitrate (R01324, EC 4.2.1.3). Catalysed by aconitate hydratase: BC1003_4613.
3) Isocitrate => 2-Oxoglutarate. Isocitrate + NADP+ <=> Oxalosuccinate + NADPH + H+ (R01899, EC 1.1.1.42). Catalysed by isocitrate dehydrogenase: BC1003_2756, BC1003_4929. Then: Oxalosuccinate <=> 2-Oxoglutarate + CO2 (R00268, EC 1.1.1.42). Catalysed by isocitrate dehydrogenase: BC1003_2756, BC1003_4929. Alternatively: Isocitrate + NADP+ <=> 2-Oxoglutarate + CO2 + NADPH + H+ (R00267, EC 1.1.1.42). Catalysed by isocitrate dehydrogenase: BC1003_2756, BC1003_4929.

## Ornithine biosynthesis, glutamate => ornithine (module M00028, complete in this genome)
1) L-Glutamate => N-Acetyl-L-glutamate. Acetyl-CoA + L-Glutamate <=> CoA + N-Acetyl-L-glutamate (R00259, EC 2.3.1.1). Catalysed by glutamate N-acetyltransferase / amino-acid N-acetyltransferase: BC1003_3046; amino-acid N-acetyltransferase: BC1003_1132.
2) N-Acetyl-L-glutamate => N-Acetyl-L-glutamate 5-phosphate. ATP + N-Acetyl-L-glutamate <=> ADP + N-Acetyl-L-glutamate 5-phosphate (R02649, EC 2.7.2.8). Catalysed by acetylglutamate kinase: BC1003_0100.
3) N-Acetyl-L-glutamate 5-phosphate => N-Acetyl-L-glutamate 5-semialdehyde. N-Acetyl-L-glutamate 5-semialdehyde + Orthophosphate + NADP+ <=> N-Acetyl-L-glutamate 5-phosphate + NADPH + H+ (R03443, EC 1.2.1.38). Catalysed by N-acetyl-gamma-glutamyl-phosphate reductase: BC1003_3275, BC1003_5398.
4) N-Acetyl-L-glutamate 5-semialdehyde => N-Acetylornithine. N-Acetylornithine + 2-Oxoglutarate <=> N-Acetyl-L-glutamate 5-semialdehyde + L-Glutamate (R02283, EC 2.6.1.11). Catalysed by acetylornithine/N-succinyldiaminopimelate aminotransferase: BC1003_2723.
5) N-Acetylornithine => L-Ornithine. N-Acetylornithine + H2O <=> Acetate + L-Ornithine (R00669, EC 3.5.1.16). Catalysed by acetylornithine deacetylase: BC1003_1584, BC1003_4993. Alternatively: N-Acetylornithine + L-Glutamate <=> L-Ornithine + N-Acetyl-L-glutamate (R02282, EC 2.3.1.35). Catalysed by glutamate N-acetyltransferase / amino-acid N-acetyltransferase: BC1003_3046.

## Leucine biosynthesis, 2-oxoisovalerate => 2-oxoisocaproate (module M00432, complete in this genome)
1) 3-Methyl-2-oxobutanoic acid + Acetyl-CoA => alpha-Isopropylmalate. alpha-Isopropylmalate + CoA <=> Acetyl-CoA + 3-Methyl-2-oxobutanoic acid + H2O (R01213, EC 2.3.3.13). Catalysed by 2-isopropylmalate synthase: BC1003_1079, BC1003_2330.
2) alpha-Isopropylmalate => (2R,3S)-3-Isopropylmalate. alpha-Isopropylmalate <=> 2-Isopropylmaleate + H2O (R03968, EC 4.2.1.33). Catalysed by 3-isopropylmalate/(R)-2-methylmalate dehydratase large subunit: BC1003_0719, BC1003_1417, BC1003_4597; 3-isopropylmalate/(R)-2-methylmalate dehydratase small subunit: BC1003_0720, BC1003_1418, BC1003_4595. Then: (2R,3S)-3-Isopropylmalate <=> 2-Isopropylmaleate + H2O (R04001, EC 4.2.1.33). Catalysed by 3-isopropylmalate/(R)-2-methylmalate dehydratase large subunit: BC1003_0719, BC1003_1417, BC1003_4597; 3-isopropylmalate/(R)-2-methylmalate dehydratase small subunit: BC1003_0720, BC1003_1418, BC1003_4595.
3) (2R,3S)-3-Isopropylmalate => 4-Methyl-2-oxopentanoate. (2R,3S)-3-Isopropylmalate + NAD+ <=> (2S)-2-Isopropyl-3-oxosuccinate + NADH + H+ (R04426, EC 1.1.1.85). Catalysed by 3-isopropylmalate dehydrogenase: BC1003_4594. Then: 4-Methyl-2-oxopentanoate + CO2 <=> (2S)-2-Isopropyl-3-oxosuccinate (R01652). Non-enzymatic.

## Isoleucine biosynthesis, pyruvate => 2-oxobutanoate (module M00535, partly present)
1) Pyruvate => (R)-2-Methylmalate. Reaction R07399. No gene is listed for this step.
2) (R)-2-Methylmalate => 2-Methylmaleate. (R)-2-Methylmalate <=> 2-Methylmaleate + H2O (R03896, EC 4.2.1.35). Catalysed by 3-isopropylmalate/(R)-2-methylmalate dehydratase large subunit: BC1003_0719, BC1003_1417, BC1003_4597; 3-isopropylmalate/(R)-2-methylmalate dehydratase small subunit: BC1003_0720, BC1003_1418, BC1003_4595.
3) 2-Methylmaleate => D-erythro-3-Methylmalate. 2-Methylmaleate + H2O <=> D-erythro-3-Methylmalate (R03898, EC 4.2.1.35). Catalysed by 3-isopropylmalate/(R)-2-methylmalate dehydratase large subunit: BC1003_0719, BC1003_1417, BC1003_4597; 3-isopropylmalate/(R)-2-methylmalate dehydratase small subunit: BC1003_0720, BC1003_1418, BC1003_4595.
4) D-erythro-3-Methylmalate => 2-Oxobutanoate. 2-Oxobutanoate + CO2 + NADH + H+ <=> D-erythro-3-Methylmalate + NAD+ (R00994, EC 1.1.1.85). Catalysed by 3-isopropylmalate dehydrogenase: BC1003_4594.

## Further reactions
L-Aspartate => 4-Phospho-L-aspartate. ATP + L-Aspartate <=> ADP + 4-Phospho-L-aspartate (R00480, EC 2.7.2.4). Catalysed by aspartate kinase: BC1003_1239.
4-Phospho-L-aspartate => L-Aspartate 4-semialdehyde. L-Aspartate 4-semialdehyde + Orthophosphate + NADP+ <=> 4-Phospho-L-aspartate + NADPH + H+ (R02291, EC 1.2.1.11). Catalysed by aspartate-semialdehyde dehydrogenase: BC1003_4593.
2-Oxoglutarate <=> L-Glutamate. L-Alanine + 2-Oxoglutarate <=> Pyruvate + L-Glutamate (R00258, EC 2.6.1.2). Catalysed by alanine-synthesizing transaminase: BC1003_1519.
2-Oxoglutarate => Succinyl-CoA. 2-Oxoglutarate + CoA + NAD+ <=> Succinyl-CoA + CO2 + NADH + H+ (R08549, EC 1.2.1.105). Catalysed by 2-oxoglutarate dehydrogenase E1 component: BC1003_1989, BC1003_5052; dihydrolipoyl dehydrogenase: BC1003_1155, BC1003_1987, BC1003_5962; 2-oxoglutarate dehydrogenase E2 component (dihydrolipoamide succinyltransferase): BC1003_1988.
2-Oxoadipate => Glutaryl-CoA. 2-Oxoadipate + CoA + NAD+ <=> Glutaryl-CoA + CO2 + NADH + H+ (R01933, EC 1.2.1.-). Catalysed by dihydrolipoyl dehydrogenase: BC1003_1155, BC1003_1987, BC1003_5962; 2-oxoglutarate dehydrogenase E2 component (dihydrolipoamide succinyltransferase): BC1003_1988.
2-Oxoadipate <=> L-2-Aminoadipate. L-2-Aminoadipate + 2-Oxoglutarate <=> 2-Oxoadipate + L-Glutamate (R01939, EC 2.6.1.39). Catalysed by 2-aminoadipate transaminase: BC1003_0996, BC1003_4457, BC1003_5954.
Pyruvate => Acetyl-CoA. Pyruvate + CoA + NAD+ <=> Acetyl-CoA + CO2 + NADH + H+ (R00209, EC 1.2.1.104). Catalysed by pyruvate dehydrogenase E1 component: BC1003_1153, BC1003_3519; dihydrolipoyl dehydrogenase: BC1003_1155, BC1003_1987, BC1003_5962; pyruvate dehydrogenase E2 component (dihydrolipoyllysine-residue acetyltransferase): BC1003_1154, BC1003_2097.
3-Methyl-2-oxobutanoic acid => 2-Methylpropanoyl-CoA. 3-Methyl-2-oxobutanoic acid + CoA + NAD+ <=> 2-Methylpropanoyl-CoA + CO2 + NADH + H+ (R01210, EC 1.2.1.25). Catalysed by dihydrolipoyl dehydrogenase: BC1003_1155, BC1003_1987, BC1003_5962.
2-Oxobutanoate <=> (S)-2-Aminobutanoate. (S)-2-Aminobutanoate + 2-Oxoglutarate <=> 2-Oxobutanoate + L-Glutamate (R10991, EC 2.6.1.42). Catalysed by branched-chain amino acid aminotransferase: BC1003_2866.
(S)-3-Methyl-2-oxopentanoic acid => (S)-2-Methylbutanoyl-CoA. (S)-3-Methyl-2-oxopentanoic acid + CoA + NAD+ <=> (S)-2-Methylbutanoyl-CoA + CO2 + NADH + H+ (R03171, EC 1.2.1.25). Catalysed by dihydrolipoyl dehydrogenase: BC1003_1155, BC1003_1987, BC1003_5962.
alpha-Isopropylmalate => (2R,3S)-3-Isopropylmalate. (2R,3S)-3-Isopropylmalate <=> alpha-Isopropylmalate (R10170, EC 4.2.1.33). Catalysed by 3-isopropylmalate/(R)-2-methylmalate dehydratase large subunit: BC1003_0719, BC1003_1417, BC1003_4597; 3-isopropylmalate/(R)-2-methylmalate dehydratase small subunit: BC1003_0720, BC1003_1418, BC1003_4595.
(2R,3S)-3-Isopropylmalate => 4-Methyl-2-oxopentanoate. (2R,3S)-3-Isopropylmalate + NAD+ <=> 4-Methyl-2-oxopentanoate + CO2 + NADH + H+ (R10052, EC 1.1.1.85). Catalysed by 3-isopropylmalate dehydrogenase: BC1003_4594.
4-Methyl-2-oxopentanoate <=> L-Leucine. L-Leucine + 2-Oxoglutarate <=> 4-Methyl-2-oxopentanoate + L-Glutamate (R01090, EC 2.6.1.42). Catalysed by branched-chain amino acid aminotransferase: BC1003_2866.
4-Methyl-2-oxopentanoate => 3-Methylbutanoyl-CoA. 4-Methyl-2-oxopentanoate + CoA + NAD+ <=> 3-Methylbutanoyl-CoA + CO2 + NADH + H+ (R01651, EC 1.2.1.25). Catalysed by dihydrolipoyl dehydrogenase: BC1003_1155, BC1003_1987, BC1003_5962.
L-Alanine <=> Pyruvate. L-Alanine + Glyoxylate <=> Pyruvate + Glycine (R00369, EC 2.6.1.44, 2.6.1.-). Catalysed by alanine-glyoxylate transaminase / serine-glyoxylate transaminase / serine-pyruvate transaminase: BC1003_4693; 2-aminoadipate transaminase: BC1003_0996, BC1003_4457, BC1003_5954.
2-(2'-Methylthio)ethylmalic acid <=> 3-(2'-Methylthio)ethylmalic acid (R08620, EC 4.2.1.170). Catalysed by 3-isopropylmalate/(R)-2-methylmalate dehydratase large subunit: BC1003_0719, BC1003_1417, BC1003_4597.
Links 2-Oxo-5-methylthiopentanoic acid and Homomethionine. 2-Oxo-5-methylthiopentanoic acid + L-Amino acid <=> Homomethionine + 2-Oxo acid (R08622, EC 2.6.1.-). Catalysed by branched-chain amino acid aminotransferase: BC1003_2866.
2-(3'-Methylthio)propylmalic acid <=> 3-(3'-Methylthio)propylmalic acid (R08624, EC 4.2.1.170). Catalysed by 3-isopropylmalate/(R)-2-methylmalate dehydratase large subunit: BC1003_0719, BC1003_1417, BC1003_4597.
Links 2-Oxo-6-methylthiohexanoic acid and Dihomomethionine. 2-Oxo-6-methylthiohexanoic acid + L-Amino acid <=> Dihomomethionine + 2-Oxo acid (R08626, EC 2.6.1.-). Catalysed by branched-chain amino acid aminotransferase: BC1003_2866.
2-(4'-Methylthio)butylmalic acid <=> 3-(4'-Methylthio)butylmalic acid (R08628, EC 4.2.1.170). Catalysed by 3-isopropylmalate/(R)-2-methylmalate dehydratase large subunit: BC1003_0719, BC1003_1417, BC1003_4597.
2-(5'-Methylthio)pentylmalic acid <=> 3-(5'-Methylthio)pentylmalic acid (R08634, EC 4.2.1.170). Catalysed by 3-isopropylmalate/(R)-2-methylmalate dehydratase large subunit: BC1003_0719, BC1003_1417, BC1003_4597.
2-(6'-Methylthio)hexylmalic acid <=> 3-(6'-Methylthio)hexylmalic acid (R08641, EC 4.2.1.170). Catalysed by 3-isopropylmalate/(R)-2-methylmalate dehydratase large subunit: BC1003_0719, BC1003_1417, BC1003_4597.
2-(7'-Methylthio)heptylmalic acid <=> 3-(7'-Methylthio)heptylmalic acid (R08645, EC 4.2.1.170). Catalysed by 3-isopropylmalate/(R)-2-methylmalate dehydratase large subunit: BC1003_0719, BC1003_1417, BC1003_4597.

## Modules complete in this genome
Valine/isoleucine biosynthesis, pyruvate => valine / 2-oxobutanoate => isoleucine (M00019)
Ornithine biosynthesis, glutamate => ornithine (M00028)
Citrate cycle, first carbon oxidation, oxaloacetate => 2-oxoglutarate (M00010)
Citrate cycle, second carbon oxidation, 2-oxoglutarate => oxaloacetate (M00011)
Leucine biosynthesis, 2-oxoisovalerate => 2-oxoisocaproate (M00432)
Pyruvate oxidation, pyruvate => acetyl-CoA (M00307)
